One subsystem of AGORA2 Pseudomonas fragi A22, a genome-scale metabolic model of Pseudomonas fragi A22, version 2.01: 4 reactions and 4 genes.
Reactions are grouped by the subsystem they have in other AGORA2 strains.

1. Adenine Phosphoribosyltransferase, EC 2.4.2.7, 2.4.2.8
   Adenine + 5-Phospho-alpha-D-ribose 1-diphosphate -> AMP + Diphosphate  (cytoplasm)
   Genes: O5G_RS0108700
   Rhea 16612; KEGG R00190; MetaNetX MNXR95482

2. Guanine Phosphoribosyltransferase, EC 2.4.2.22, 2.4.2.7, 2.4.2.8
   Guanine + 5-Phospho-alpha-D-ribose 1-diphosphate -> GMP + Diphosphate  (cytoplasm)
   Genes: O5G_RS0107480
   Rhea 25427; KEGG R01229; MetaNetX MNXR100409

3. Hypoxanthine Phosphoribosyltransferase (Hypoxanthine), EC 2.4.2.8
   Hypoxanthine + 5-Phospho-alpha-D-ribose 1-diphosphate -> IMP + Diphosphate  (cytoplasm)
   Genes: O5G_RS0107480
   Rhea 17976; KEGG R01132; MetaNetX MNXR100752

4. uracil phosphoribosyltransferase, EC 2.4.2.9
   5-Phospho-alpha-D-ribose 1-diphosphate + uracil -> Diphosphate + UMP  (cytoplasm)
   Genes: O5G_RS0115100 and (O5G_RS0107485 or O5G_RS0115100)
   KEGG R00966; MetaNetX MNXR105142

Subsystem: Nucleotide salvage pathway